Porphyrin and chlorophyll metabolism in Desulfitobacterium hafniense DCB-2
Subsystem of KBase model GCF_000021925.1, a genome-scale metabolic model of Desulfitobacterium hafniense DCB-2. It holds 35 reactions and 27 genes.
The model file names no subsystems; reactions are grouped by the subsystem or pathway that their identifiers have in BiGG, VMH, KEGG or MetaCyc, so a group may be only a fragment of its pathway.

reaction | equation | compartment | EC | gene rule | PMID
S-Adenosyl-L-methionine:precorrin-4 C20-methyltransferase | S-Adenosyl-L-methionine + Precorrin 2 <-> S-Adenosyl-homocysteine + H+ + Precorrin 3A | cytosol | 2.1.1.130 | DHAF_RS06500 | -
cobalt-precorrin-4 methyltransferase | S-Adenosyl-L-methionine + Cobalt-precorrin 4 <-> S-Adenosyl-homocysteine + H+ + Cobalt-precorrin 5 | cytosol | 2.1.1.133 | DHAF_RS06505 | -
S-adenosyl-L-methionine:precorrin-4 C11 methyltransferase | S-Adenosyl-L-methionine + Precorrin 4 <-> S-Adenosyl-homocysteine + H+ + Precorrin 5 | cytosol | 2.1.1.133 | DHAF_RS06505 | -
S-Adenosyl-L-methionine:precorrin-3B C17-methyltransferase | S-Adenosyl-L-methionine + Precorrin 3B <-> S-Adenosyl-homocysteine + 2 H+ + Precorrin 4 | cytosol | 2.1.1.131 | DHAF_RS06515 | -
precorrin-3B C17-methyltransferase | S-Adenosyl-L-methionine + Cobalt-precorrin 3 <-> S-Adenosyl-homocysteine + Cobalt-precorrin 4 | cytosol | 2.1.1.131 | DHAF_RS06515 | -
ATP:cob(I)yrinic acid-a,c-diamide Cobeta-adenosyltransferase | ATP + H+ + Cob(I)yrinate diamide <-> Triphosphate + Adenosyl cobyrinate diamide | cytosol | 2.5.1.17 | DHAF_RS15010 and DHAF_RS06550 and DHAF_RS13490 | -
ATP:cobinamide Cobeta-adenosyltransferase | ATP + H+ + Cobinamide <-> Triphosphate + Adenosyl cobinamide | cytosol | 2.5.1.17 | DHAF_RS15010 and DHAF_RS06550 and DHAF_RS13490 | -
Adenosyl cobinamide kinase | ATP + Adenosyl cobinamide <-> ADP + H+ + Adenosyl cobinamide phosphate | cytosol | 2.7.1.156 | DHAF_RS16395 | -
adenosylcobyric acid:(R)-1-aminopropan-2-yl phosphate ligase | ATP + (R)-1-Aminopropan-2-yl phosphate + Adenosylcobyric acid <-> ADP + Phosphate + H+ + Adenosyl cobinamide phosphate | cytosol | 6.3.1.10 | DHAF_RS06540 | -
Adenosyl cobinamide phosphate guanyltransferase | GTP + Adenosyl cobinamide phosphate <-> PPi + H+ + Adenosylcobinamide-GDP | cytosol | 2.7.7.62 | DHAF_RS16395 | -
Adenosylcobalamin 5'-phosphate synthase | alpha-Ribazole + Adenosylcobinamide-GDP <-> H+ + GMP + Calomide | cytosol | 2.7.8.26 | DHAF_RS16400 | -
rxn04413 | GTP + Adenosyl cobinamide <-> GDP + H+ + Adenosyl cobinamide phosphate | cytosol | 2.7.1.156 | DHAF_RS16395 | -
adenosylcobinamide amidohydrolase | 1-Aminopropan-2-ol + Adenosylcobyric acid <-> H2O + Adenosyl cobinamide | cytosol | 3.5.1.90 | DHAF_RS16240 | -
adenosylcobyric acid:(R)-1-aminopropan-2-ol ligase (ADP-forming) | ATP + 1-Aminopropan-2-ol + Adenosylcobyric acid <-> ADP + Phosphate + H+ + Adenosyl cobinamide | cytosol | 6.3.1.10 | DHAF_RS06540 | -
adenosylcobyric acid synthase (glutamine-hydrolysing) | 4 H2O + 4 ATP + 4 L-Glutamine + Adenosyl cobyrinate diamide <-> 4 ADP + 4 Phosphate + 4 L-Glutamate + 4 H+ + Adenosylcobyric acid | cytosol | 6.3.5.10 | DHAF_RS06535 | -
L-Glutamate:tRNA(Glu) ligase (AMP-forming) | ATP + L-Glutamate + tRNA-Glu -> PPi + AMP + H+ + L-Glutamyl-tRNA-Glu | cytosol | 6.1.1.17, 6.1.1.24 | DHAF_RS02060 | -
L-glutamate-semialdehyde: NADP+ oxidoreductase(L-glutamyl-tRNA(Glu)-forming) | NADPH + H+ + L-Glutamyl-tRNA-Glu <-> NADP + L-Glutamate1-semialdehyde + tRNA-Glu | cytosol | 1.2.1.70 | DHAF_RS16740 | -
(S)-4-Amino-5-oxopentanoate 4,5-aminomutase | 5-Aminolevulinate <-> L-Glutamate1-semialdehyde | cytosol | 5.4.3.8 | DHAF_RS16705 | -
5-aminolevulinate hydro-lyase (adding 5-aminolevulinate and cyclizing; porphobilinogen-forming) | 2 5-Aminolevulinate -> 2 H2O + H+ + Porphobilinogen | cytosol | 4.2.1.24 | DHAF_RS16720 | -
porphobilinogen:(4-[2-carboxyethyl]-3-[carboxymethyl]pyrrol-2-yl)methyltransferase (hydrolysing) | H2O + 4 Porphobilinogen -> 4 NH3 + Hydroxymethylbilane | cytosol | 2.5.1.61, 4.3.1.8 | DHAF_RS16735 | -
Hydroxymethylbilane hydro-lyase(cyclizing) | Hydroxymethylbilane <-> H2O + UroporphyrinogenIII | cytosol | 4.2.1.75 | DHAF_RS16730 and DHAF_RS03555 | -
Uroporphyrinogen-III carboxy-lyase | 4 H+ + UroporphyrinogenIII -> 4 CO2 + CoproporphyrinogenIII | cytosol | 4.1.1.37 | - | -
coproporphyrinogen-III:S-adenosyl-L-methionine oxidoreductase(decarboxylating) | 2 S-Adenosyl-L-methionine + CoproporphyrinogenIII <-> 2 CO2 + 2 L-Methionine + ProtoporphyrinogenIX + 2 5'-Deoxyadenosine | cytosol | 1.3.98.3, 1.3.99.22 | DHAF_RS09910 | -
Coproporphyrinogen:oxygen oxidoreductase(decarboxylating) | O2 + 2 H+ + CoproporphyrinogenIII <-> 2 H2O + 2 CO2 + ProtoporphyrinogenIX | cytosol | 1.3.3.3 | DHAF_RS21505 | -
Protoporphyrinogen-IX:oxygen oxidoreductase | 3 O2 + 2 ProtoporphyrinogenIX -> 6 H2O + 2 Protoporphyrin | cytosol | 1.3.3.4 | - | -
protoheme ferro-lyase (protoporphyrin-forming) | Protoporphyrin + Fe2+ -> Heme + 2 H+ | cytosol | 4.99.1.1 | - | -
L-threonine-O-3-phosphate carboxy-lyase | H+ + L-Threonine phosphate -> CO2 + (R)-1-Aminopropan-2-yl phosphate | cytosol | 4.1.1.81 | DHAF_RS06560 | -
precorrin-8X methylmutase | 2 H+ + Cobalt-precorrin 8 <-> Cobyrinate | cytosol | 5.4.1.2, 5.4.99.60 | DHAF_RS06530 | -
cob(I)alamin:NAD+ oxidoreductase | NAD + H+ + 2 Cbl <-> NADH + 2 Vitamin B12r | cytosol | 1.16.1.4 | DHAF_RS24390 and DHAF_RS01880 | -
Fe(II):oxygen oxidoreductase | O2 + 4 H+ + 4 Fe2+ <-> 2 H2O + 4 fe3 | cytosol | 1.16.3.1 | DHAF_RS11215 | -
Nicotinate-nucleotide:dimethylbenzimidazole phospho-D-ribosyltransferase | Nicotinate ribonucleotide + Dimethylbenzimidazole <-> H+ + Niacin + alpha-Ribazole 5'-phosphate | cytosol | 2.4.2.21 | DHAF_RS16390 | -
alpha-ribazole 5-phosphate phosphatase | H2O + alpha-Ribazole 5'-phosphate -> Phosphate + alpha-Ribazole | cytosol | 3.1.3.73 | DHAF_RS15640 | -
Precorrin 8X 11,12-methylmutase | 3 H+ + Precorrin 8 <-> Hydrogenobyrinate | cytosol | 5.4.1.2, 5.4.99.61 | DHAF_RS06530 | -
S-Adenosyl-L-methionine:uroporphyrin-III C-methyltransferase | NAD + Precorrin 2 -> NADH + 2 H+ + Sirohydrochlorin | cytosol | 1.3.1.76 | - | -
S-Adenosyl-L-methionine:uroporphyrin-III C-methyltransferase | Sirohydrochlorin + Fe2+ -> 2 H+ + Siroheme | cytosol | 4.99.1.4 | - | -

Genes: DHAF_RS06505, DHAF_RS06540, DHAF_RS06500, DHAF_RS16735, DHAF_RS16730, DHAF_RS03555, DHAF_RS15010, DHAF_RS06550, DHAF_RS13490, DHAF_RS02060, DHAF_RS16720, DHAF_RS06560, DHAF_RS16395, DHAF_RS16705, DHAF_RS06535, DHAF_RS06530, DHAF_RS09910, DHAF_RS24390, DHAF_RS01880, DHAF_RS15640, DHAF_RS21505, DHAF_RS16400, DHAF_RS06515, DHAF_RS16240, DHAF_RS11215, DHAF_RS16390, DHAF_RS16740